One subsystem of P2_G8 (Mvgnu/glyclact), a genome-scale metabolic model of an organism or community that the file does not name: 4 reactions.
The model file names no subsystems; reactions are grouped by the subsystem or pathway that their identifiers have in BiGG, VMH, KEGG or MetaCyc, so a group may be only a fragment of its pathway.

1. DH23t
   2,3-Dihydroxybenzoate [cytosol] + H+ [cytosol] → 2,3-dihydroxybenzoate [extracellular space]

Boundary reactions, extracellular space, leaves the system: Acetamide.

Boundary reactions, cytosol, both ways: Biotin.

Boundary reactions, cytosol, leaves the system: 4-methylphenol.

Subsystem: Transport of unknown mechanism